A KEGG organism pathway
Organism: Thermomonas sp. XSG (Prokaryotes > Bacteria > other Gammaproteobacteria > Thermomonas)
Derived from the reference map by orthology, which does not show that the pathway is active here.
Only part of this genome's gene assignments is listed here.

Reactions:
- 3-Hydroxy-L-kynurenine => 3-Hydroxyanthranilate. 3-Hydroxy-L-kynurenine + H2O <=> 3-Hydroxyanthranilate + L-Alanine (R02668, EC 3.7.1.3). Catalysed by kynureninase: kynU (ICG51_000193).
- 3-Hydroxyanthranilate => Cinnavalininate. 2 3-Hydroxyanthranilate + 4 Oxygen <=> Cinnavalininate + 2 Superoxide + 2 Hydrogen peroxide + 2 H+ (R02670, EC 1.11.1.6). Catalysed by catalase: ICG51_000576, ICG51_001661.
- (Indol-3-yl)acetamide => Indole-3-acetate. (Indol-3-yl)acetamide + H2O <=> Indole-3-acetate + Ammonia (R03096, EC 3.5.1.4). Catalysed by amidase: ICG51_000782.
- L-Formylkynurenine => Formylanthranilate. L-Formylkynurenine + H2O <=> Formylanthranilate + L-Alanine (R03936, EC 3.7.1.3). Catalysed by kynureninase: kynU.
- L-Kynurenine => Anthranilate. L-Kynurenine + H2O <=> Anthranilate + L-Alanine (R00987, EC 3.7.1.3). Catalysed by kynureninase: kynU.
- 2-Oxoadipate => Glutaryl-CoA. 2-Oxoadipate + CoA + NAD+ <=> Glutaryl-CoA + CO2 + NADH + H+ (R01933, EC 1.2.1.-). Catalysed by dihydrolipoyl dehydrogenase: lpdA (ICG51_000333), lpdA (ICG51_001867), lpdA (ICG51_001964); 2-oxoglutarate dehydrogenase E2 component (dihydrolipoamide succinyltransferase): sucB (ICG51_000332).
- Acetoacetyl-CoA => Acetyl-CoA. 2 Acetyl-CoA <=> CoA + Acetoacetyl-CoA (R00238, EC 2.3.1.9). Catalysed by acetyl-CoA C-acetyltransferase: ICG51_001301, ICG51_002624.

Name of this pathway: Tryptophan metabolism - Thermomonas sp. XSG
KEGG pathway thex00380
Class: Metabolism > Amino acid metabolism
